One subsystem of Burkholderia.gladioli_16_model (LanCong07/maize), a genome-scale metabolic model of Burkholderia gladioli: 4 reactions and 2 genes.
The model file names no subsystems; reactions are grouped by the subsystem or pathway that their identifiers have in BiGG, VMH, KEGG or MetaCyc, so a group may be only a fragment of its pathway.

1. Fructose-bisphosphate aldolase, EC 4.1.2.13
   D-Fructose 1,6-bisphosphate <=> Dihydroxyacetone phosphate + Glyceraldehyde 3-phosphate  (cytosol)
   Genes: bin1_fa_85

2. Phosphoglycerate kinase, EC 2.7.2.3
   3-Phospho-D-glycerate + ATP <=> 3-Phospho-D-glyceroyl phosphate + ADP  (cytosol)
   Genes: bin1_fa_85

3. Pyruvate kinase, EC 2.7.1.40
   ADP + H+ + Phosphoenolpyruvate => ATP + Pyruvate  (cytosol)
   Genes: bin1_fa_85

4. Pyruvate dehydrogenase, EC 1.2.1.51, 1.2.4.1, 1.8.1.4, 2.3.1.12
   CoA + NAD+ + Pyruvate => Acetyl-CoA + CO2 + NADH  (cytosol)
   Genes: bin1_fa_8

Subsystem: Glycolysis / Gluconeogenesis